One subsystem of Path2Models BMID000000142336, a genome-scale metabolic model of Anaerobaculum mobile (strain ATCC BAA-54 / DSM 13181 / NGA): 14 reactions and 40 genes.
The model assigns no subsystems; reactions are grouped by the KEGG pathway of their KEGG reaction, so a group may be only a fragment of its pathway. Arrows are two-way because the pipeline did not curate directions.

reaction | equation | compartment | EC | gene rule | PMID
(S)-malate hydro-lyase (fumarate-forming) | H2O + fumarate(2-) <-> (S)-malate | intracellular | 4.2.1.2 | Anamo_2037 or Anamo_2038 | -
(R)-Methylmalonyl-CoA CoA-carbonylmutase | succinyl-CoA(5-) <-> (R)-methylmalonyl-CoA(5-) | intracellular | 5.4.99.2 | Anamo_2044 or Anamo_2045 | -
Methylmalonyl-CoA epimerase | (R)-methylmalonyl-CoA(5-) <-> (S)-methylmalonyl-CoA(5-) | intracellular | 5.1.99.1 | Anamo_2043 | -
acetyl-CoA:phosphate acetyltransferase | CoA + acetyl phosphate(2-) <-> acetyl-CoA(4-) + phosphate | intracellular | 2.3.1.8 | Anamo_0121 | -
pyruvate:ferredoxin 2-oxidoreductase (CoA-acetylating) | H(+) + CO(2) + reduced ferredoxin + acetyl-CoA(4-) <-> CoA + oxidized ferredoxin + pyruvate | intracellular | 1.2.7.-, 1.2.7.1 | Anamo_1395 or Anamo_1396 or Anamo_1397 or Anamo_1259 or Anamo_1263 or Anamo_1264 or Anamo_1266 or Anamo_1899 or Anamo_1952 or Anamo_1752 | -
2-oxoglutarate:ferredoxin oxidoreductase (decarboxylating) | 2 H(+) + CO(2) + 2 reduced ferredoxin + succinyl-CoA(5-) <-> CoA + 2 oxidized ferredoxin + 2-oxoglutarate | intracellular | 1.2.7.3 | Anamo_0227 or Anamo_0228 or Anamo_0229 or Anamo_0720 or Anamo_0721 or Anamo_0722 or Anamo_0723 or Anamo_0787 or Anamo_0788 or Anamo_0789 or Anamo_0790 or Anamo_1266 or Anamo_1899 | -
ATP:pyruvate,phosphate phosphotransferase | pyruvate + ATP + phosphate <-> H(+) + diphosphate(3-) + AMP + phosphoenolpyruvate | intracellular | 2.7.9.1 | Anamo_0090 | -
ATP:pyruvate,water phosphotransferase | H2O + pyruvate + ATP <-> 2 H(+) + AMP + phosphoenolpyruvate + phosphate | intracellular | 2.7.9.2 | Anamo_1753 or Anamo_0663 | -
phosphate:oxaloacetate carboxy-lyase (adding phosphate;phosphoenolpyruvate-forming) | H(+) + oxaloacetate + phosphate <-> CO(2) + H2O + phosphoenolpyruvate | intracellular | 4.1.1.31 | Anamo_1321 | -
formate:NADP+ oxidoreductase | formate + NADP(+) <-> CO(2) + NADPH | intracellular | 1.2.1.2, 1.2.1.43 | Anamo_1498 or Anamo_1677 | -
Pyruvate:carbon-dioxide ligase (ADP-forming) | pyruvate + ATP + bicarbonate <-> H(+) + oxaloacetate + ADP + phosphate | intracellular | 6.4.1.1 | Anamo_0680 or Anamo_2039 | -
ATP:acetate phosphotransferase | acetyl phosphate(2-) + ADP <-> acetate + ATP | intracellular | 2.7.2.1, 2.7.2.15 | Anamo_0610 | -
5-methyltetrahydrofolate:NAD+ oxidoreductase | H(+) + NADH(2-) + (6R)-5,10-methylenetetrahydrofolate <-> 5-methyltetrahydrofolate(2-) + NAD(+) | intracellular | 1.5.1.20 | Anamo_0211 | -
Formate:tetrahydrofolate ligase (ADP-forming) | ATP + formate + (6S)-5,6,7,8-tetrahydrofolate <-> 10-formyltetrahydrofolate(2-) + ADP + phosphate | intracellular | 3.5.4.9, 6.3.4.3 | Anamo_0647 or Anamo_1340 or Anamo_1341 | -

Genes: Anamo_1395, Anamo_1396, Anamo_1397, Anamo_1259, Anamo_1263, Anamo_1264, Anamo_1266, Anamo_1899, Anamo_1952, Anamo_1752, Anamo_0227, Anamo_0228, Anamo_0229, Anamo_0720, Anamo_0721, Anamo_0722, Anamo_0723, Anamo_0787, Anamo_0788, Anamo_0789, Anamo_0790, Anamo_2037, Anamo_2038, Anamo_2044, Anamo_2045, Anamo_2043, Anamo_0121, Anamo_0610, Anamo_0090, Anamo_1753, Anamo_0663, Anamo_0211, Anamo_0647, Anamo_1340, Anamo_1341, Anamo_1321, Anamo_0680, Anamo_2039, Anamo_1498, Anamo_1677

Subsystem: Carbon fixation pathways in prokaryotes